Cardiolipin Biosynthesis CL(8:0/a-15:0/i-18:0/19:0) (PW423158)

Organism: Mus musculus
Category: Metabolic
Propagated by homology from PW365172

Summary:
Cardiolipin (CL) is an important component of the inner mitochondrial membrane where it constitutes about 20% of the total lipid composition. It is essential for the optimal function of numerous enzymes that are involved in mitochondrial energy metabolism (Wikipedia). Cardiolipin biosynthesis occurs mainly in the mitochondria, but there also exists an alternative synthesis route for CDP-diacylglycerol that takes place in the endoplasmic reticulum. This second route may supplement this pathway. All membrane-localized enzymes are coloured dark green in the image. First, dihydroxyacetone phosphate (or glycerone phosphate) from glycolysis is used by the cytosolic enzyme glycerol-3-phosphate dehydrogenase [NAD(+)] to synthesize sn-glycerol 3-phosphate. Second, the mitochondrial outer membrane enzyme glycerol-3-phosphate acyltransferase esterifies an acyl-group to the sn-1 position of sn-glycerol 3-phosphate to form 1-acyl-sn-glycerol 3-phosphate (lysophosphatidic acid or LPA). Third, the enzyme 1-acyl-sn-glycerol-3-phosphate acyltransferase converts LPA into phosphatidic acid (PA or 1,2-diacyl-sn-glycerol 3-phosphate) by esterifying an acyl-group to the sn-2 position of the glycerol backbone. PA is then transferred to the inner mitochondrial membrane to continue cardiolipin synthesis. Fourth, magnesium-dependent phosphatidate cytidylyltransferase catalyzes the conversion of PA into CDP-diacylglycerol. Fifth, CDP-diacylglycerol--glycerol-3-phosphate 3-phosphatidyltransferase synthesizes phosphatidylglycerophosphate (PGP). Sixth, phosphatidylglycerophosphatase and protein-tyrosine phosphatase dephosphorylates PGP to form phosphatidylglycerol (PG). Last, cardiolipin synthase catalyzes the synthesis of cardiolipin by transferring a phosphatidyl group from a second CDP-diacylglycerol to PG. It requires a divalent metal cation cofactor.

Proteins:
Glycerol-3-phosphate dehydrogenase [NAD(+)], cytoplasmic (Gpd1, P13707); Glycerol-3-phosphate dehydrogenase [NAD(+)], cytoplasmic (Gpd1, Q5DTS5); 1-Acyl-sn-glycerol-3-phosphate acyltransferase epsilon (Agpat5, Q9D1E8); 1-acyl-sn-glycerol-3-phosphate acyltransferase epsilon (Agpat5, Q8CGN6); Phosphatidate cytidylyltransferase 2 (Cds2, Q99L43); Phosphatidate cytidylyltransferase 2 (Cds2, Q6NSU1); CDP-diacylglycerol--glycerol-3-phosphate 3-phosphatidyltransferase, mitochondrial (Pgs1, Q8BHF7); CDP-diacylglycerol--glycerol-3-phosphate 3-phosphatidyltransferase, mitochondrial (Pgs1, Q8R4R7); Phosphatidylglycerophosphatase and protein-tyrosine phosphatase 1 (Ptpmt1, Q66GT5); Phosphatidylglycerophosphatase and protein-tyrosine phosphatase 1 (Ptpmt1, Q9D622); Glycerol-3-phosphate acyltransferase; Cardiolipin synthase

Genes in the diagram:
Gpam, Crls1

Metabolites:
Anteisopentadecanoyl-CoA; Coenzyme A; Cytidine monophosphate; Cytidine triphosphate; Dihydroxyacetone phosphate; Glycerol 3-phosphate; Hydrogen Ion; LysoPA(8:0/0:0); NAD; NADH; Octanoyl-CoA; PA(8:0/a-15:0); PG(16:0/16:0); Phosphate; Pyrophosphate; Water

Reactions among these elements:
1. Dihydroxyacetone phosphate + NADH => Glycerol 3-phosphate + NAD; catalysed by Glycerol-3-phosphate dehydrogenase [NAD(+)], cytoplasmic (Gpd1)
2. Octanoyl-CoA + Glycerol 3-phosphate => Coenzyme A + LysoPA(8:0/0:0); catalysed by Glycerol-3-phosphate acyltransferase (Gpam)
3. LysoPA(8:0/0:0) + Anteisopentadecanoyl-CoA => Coenzyme A + PA(8:0/a-15:0); catalysed by 1-Acyl-sn-glycerol-3-phosphate acyltransferase epsilon